Staphylococcus_aureus_subsp._aureus_COL_SEED_model (yw595/SEED): Isoleucine degradation
Organism: Staphylococcus aureus subsp. aureus COL
8 reactions and 11 genes.

1. L-Isoleucine:2-oxoglutarate aminotransferase (rxn01575), EC 2.6.1.42
   2-Oxoglutarate + L-Isoleucine ⇌ L-Glutamate + 3MOP  (cytosol)
   Genes: peg.1053

2. rxn07434, EC 1.2.4.4
   TPP + H+ + 3MOP → CO2 + 2-Methyl-1-hydroxybutyl-TPP  (cytosol)
   Genes: peg.1794 and peg.1795

3. rxn07435, EC 1.2.4.4
   Lipoamide + 2-Methyl-1-hydroxybutyl-TPP ⇌ TPP + S-(2-Methylbutanoyl)-dihydrolipoamide-E  (cytosol)
   Genes: peg.1794 and peg.1795

4. (S)-2-methylbutanoyl-CoA:enzyme N6-(dihydrolipoyl)lysine (rxn06335), EC 2.3.1.168
   Dihydrolipoamide + 2-Methylbutyryl-CoA ⇌ CoA + S-(2-Methylbutanoyl)-dihydrolipoamide-E  (cytosol)
   Genes: peg.1793

5. (2S,3S)-3-hydroxy-2-methylbutanoyl-CoA:NAD+ oxidoreductase (rxn02933), EC 1.1.1.35
   NAD + 2-methyl-3-hydroxy-butyryl-CoA ⇌ NADH + H+ + 2-Methylacetoacetyl-CoA  (cytosol)
   Genes: (peg.2403) or (peg.678)

6. Propanoyl-CoA:acetyl-CoA C-acyltransferase (rxn00676), EC 2.3.1.16
   Acetyl-CoA + Propionyl-CoA ⇌ CoA + 2-Methylacetoacetyl-CoA  (cytosol)
   Genes: (peg.115) or (peg.677) or (peg.884)

7. (2S,3S)-3-Hydroxy-2-methylbutanoyl-CoA hydro-liase (rxn02934), EC 4.2.1.17
   2-methyl-3-hydroxy-butyryl-CoA ⇌ H2O + Tiglyl-CoA  (cytosol)
   Genes: peg.678

8. (S)-2-methylbutanoyl-CoA:oxygen 2,3-oxidoreductase (rxn02268), EC 1.3.99.2
   O2 + 2 2-Methylbutyryl-CoA → 2 H2O + 2 Tiglyl-CoA  (cytosol)
   Genes: (peg.2340) or (peg.626)

Genes: peg.1053, peg.2403, peg.678, peg.115, peg.677, peg.884, peg.1794, peg.1795, peg.1793, peg.2340, peg.626